Alternate Carbon Metabolism in an organism or community that the file does not name
Subsystem of B_fragilis_HM_711 (behzadk/ParaGEM), a genome-scale metabolic model of an organism or community that the file does not name. It holds 72 reactions and 79 genes.
The model file names no subsystems; reactions are grouped by the subsystem or pathway that their identifiers have in BiGG, VMH, KEGG or MetaCyc, so a group may be only a fragment of its pathway.

- 5-Dehydro-D-gluconate + H+ + Nicotinamide adenine dinucleotide phosphate - reduced <=> D-Gluconate + Nicotinamide adenine dinucleotide phosphate in the cytosol. 5-dehydro-D-gluconate reductase (EC 1.1.1.69), encoded by EIY92867_1.
- D-Ribulose 5-phosphate <=> D-Arabinose 5-phosphate in the cytosol. Arabinose-5-phosphate isomerase (EC 5.3.1.13), encoded by EIY93969_1.
- 1,4-alpha-D-glucan => Maltohexaose in the cytosol. Alpha-amylase, encoded by EIY92112_1.
- Maltose + Maltohexaose => D-Glucose + Maltoheptaose in the cytosol. Amylomaltase (maltohexaose) (EC 2.4.1.25), encoded by EIY91361_1.
- D-Glucose <=> D-Fructose in the cytosol. Xylose isomerase (EC 5.3.1.5), encoded by EIY90395_1.
- ATP + D-Fructose => ADP + D-Fructose 6-phosphate + H+ in the cytosol. Hexokinase (D-fructose:ATP) (EC 2.7.1.4), encoded by EIY90549_1 or EIY91989_1 or EIY93970_1.
- D-Fructose 6-phosphate + H2O => D-Fructose + Phosphate in the cytosol. D-fructose 6-phosphate phosphatase, encoded by EIY93944_1 or EIY95229_1.
- D-Mannose 6-phosphate <=> D-Fructose 6-phosphate in the cytosol. Mannose-6-phosphate isomerase (EC 5.3.1.8), encoded by EIY89784_1 or EIY92354_1 or EIY96889_1 or EIY97087_1.
- H2O + Maltoheptaose => D-Glucose + Maltohexaose in the cytosol. Maltodextrin glucosidase (maltoheptaose) (EC 3.2.1.20), encoded by EIY93545_1.
- H2O + Maltohexaose => D-Glucose + Maltopentaose in the cytosol. Maltodextrin glucosidase (maltohexaose) (EC 3.2.1.20), encoded by EIY93545_1.
- Maltose + Maltopentaose => D-Glucose + Maltohexaose in the cytosol. Amylomaltase (maltopentaose) (EC 2.4.1.25), encoded by EIY91361_1.
- H2O + Maltopentaose => D-Glucose + Maltotetraose in the cytosol. Maltodextrin glucosidase (maltopentaose) (EC 3.2.1.74), encoded by EIY93545_1.
- Maltose + Maltotetraose => D-Glucose + Maltopentaose in the cytosol. Amylomaltase (maltotetraose) (EC 2.4.1.25), encoded by EIY91361_1.
- H2O + Maltotetraose => D-Glucose + Maltotriose in the cytosol. Maltodextrin glucosidase (maltotetraose), encoded by EIY92028_1 or EIY93545_1.
- Maltose + Maltotriose => D-Glucose + Maltotetraose in the cytosol. Amylomaltase (maltotriose) (EC 2.4.1.25), encoded by EIY91361_1.
- H2O + Maltotriose => D-Glucose + Maltose in the cytosol. Maltodextrin glucosidase (maltotriose) (EC 3.2.1.20), encoded by EIY92028_1 or EIY93545_1.
- N-acetylmuramate 6-phosphate + H2O => N-Acetyl-D-glucosamine 6-phosphate + D-Lactate in the cytosol. N-acetylmuramate 6-phosphate hydrolase (EC 4.2.1.126), encoded by EIY93653_1.
- N-Acetyl-D-glucosamine 6-phosphate + H2O => Acetate + D-Glucosamine 6-phosphate in the cytosol. N-acetylglucosamine-6-phosphate deacetylase (EC 3.5.1.25), encoded by EIY92206_1 or EIY92424_1.
- D-Glucosamine 6-phosphate + H2O => D-Fructose 6-phosphate + Ammonium in the cytosol. Glucosamine-6-phosphate deaminase (EC 3.5.99.6), encoded by EIY92205_1 or EIY95585_1.
- N-Acetylneuraminate => N-Acetyl-D-mannosamine + Pyruvate in the cytosol. N-Acetylneuraminate lyase (EC 4.1.3.3), encoded by EIY96837_1.
- Methanol + Nicotinamide adenine dinucleotide <=> Formaldehyde + H+ + Nicotinamide adenine dinucleotide - reduced in the cytosol. Alcohol dehydrogenase (methanol) (EC 1.1.1.244), encoded by EIY95320_1.
- D Arabinose <=> D-Ribulose in the cytosol. L-fucose isomerase (EC 5.3.1.3), encoded by EIY92807_1 or EIY93900_1.
- H2O + Cyclic diguanosine monophosphate => H+ + 5-Phosphoguanylyl(3->5)guanosine in the cytosol. 3,5-cyclic-nucleotide phosphodiesterase, encoded by EIY90276_1 or EIY92311_1 or EIY93939_1.
- D-tartrate => H2O + Oxaloacetate in the cytosol. D(-)-tartrate dehydratase (EC 4.2.1.81), encoded by EIY94374_1.
- L-Fucose <=> L-fuculose in the cytosol. L-fucose isomerase (EC 5.3.1.3), encoded by EIY93900_1.
- ATP + L-fuculose => ADP + L-Fuculose 1-phosphate + H+ in the cytosol. L-fuculokinase (EC 2.7.1.51), no gene assigned.
- L-Fuculose 1-phosphate <=> Dihydroxyacetone phosphate + L-Lactaldehyde in the cytosol. L-fuculose 1-phosphate aldolase (EC 4.1.2.17), encoded by EIY93898_1.
- Dihydroxyacetone phosphate + H2O => Dihydroxyacetone + Phosphate in the cytosol. Alkaline phosphatase (EC 3.1.3.2), encoded by EIY93598_1.
- Glycerol 3-phosphate + Nicotinamide adenine dinucleotide phosphate <=> Dihydroxyacetone phosphate + H+ + Nicotinamide adenine dinucleotide phosphate - reduced in the cytosol. Glycerol-3-phosphate dehydrogenase (NADP) (EC 1.1.1.94), encoded by EIY91395_1.
- D-Tagatose 1,6-biphosphate <=> Dihydroxyacetone phosphate + Glyceraldehyde 3-phosphate in the cytosol. Tagatose-bisphosphate aldolase (EC 4.1.2.40), no gene assigned.
- H2O + L-Lactaldehyde + Nicotinamide adenine dinucleotide => 2 H+ + L-Lactate + Nicotinamide adenine dinucleotide - reduced in the cytosol. Lactaldehyde dehydrogenase (EC 1.2.1.22), no gene assigned.
- H+ + L-Lactaldehyde + Nicotinamide adenine dinucleotide - reduced <=> (S)-Propane-1,2-diol + Nicotinamide adenine dinucleotide in the cytosol. Lacaldehyde reductase (S-propane-1,2-diol forming) (EC 1.1.1.77), encoded by EIY89862_1 or EIY93899_1.
- H2O + Sucrose 6-phosphate => D-Fructose + D-Glucose 6-phosphate in the cytosol. Beta-fructofuranosidase (EC 3.2.1.26), encoded by EIY90516_1.
- D-Glucose 1-phosphate <=> D-Glucose 6-phosphate in the cytosol. Phosphoglucomutase (EC 5.4.2.5), encoded by EIY90301_1 or EIY91392_1 or EIY93874_1.
- Glycerol 3-phosphate + H2O => Glycerol + Phosphate in the cytosol. Glycerol-3-phosphatase (EC 3.1.3.21), encoded by EIY90301_1 or EIY93944_1 or EIY95229_1.
- H2O + Melibiose => D-Galactose + D-Glucose in the cytosol. A-galactosidase (melibiose) (EC 3.2.1.22), encoded by EIY93545_1 or EIY93546_1.
- ATP + D-Galactose <=> ADP + Alpha-D-Galactose 1-phosphate + H+ in the cytosol. Galactokinase (EC 2.7.1.6), encoded by EIY96892_1.
- Galactitol 1-phosphate + Nicotinamide adenine dinucleotide <=> H+ + Nicotinamide adenine dinucleotide - reduced + D-Tagatose 6-phosphate in the cytosol. Galactitol-1-phosphate dehydrogenase (EC 1.1.1.251, 1.1.1.), no gene assigned.
- ATP + D-Tagatose 6-phosphate => ADP + H+ + D-Tagatose 1,6-biphosphate in the cytosol. Phosphofructokinase (EC 2.7.1.56), encoded by EIY91519_1 or EIY93931_1.
- D-Glucuronate <=> D-Fructuronate in the cytosol. Glucuronate isomerase (D-glucuronate) (EC 5.3.1.12), encoded by EIY90425_1.
- D-Mannonate + Nicotinamide adenine dinucleotide <=> D-Fructuronate + H+ + Nicotinamide adenine dinucleotide - reduced in the cytosol. Mannonate oxidoreductase (EC 1.1.1.57), no gene assigned.
- D-Galacturonate <=> D-Tagaturonate in the cytosol. Glucuronate isomerase (D-galacturonate) (EC 5.3.1.12), encoded by EIY90425_1.
- H+ + Hydroxypyruvate + Nicotinamide adenine dinucleotide - reduced => (R)-Glycerate + Nicotinamide adenine dinucleotide in the cytosol. Hydroxypyruvate reductase (NADH) (EC 1.1.1.81), encoded by EIY97064_1 or EIY98099_1 or EIY98335_1.
- Myo-Inositol + Nicotinamide adenine dinucleotide phosphate <=> H+ + Nicotinamide adenine dinucleotide phosphate - reduced + 2-Inosose in the cytosol. Ketoinositol reductase, encoded by EIY96903_1.
- H2O + Lactose => D-Galactose + D-Glucose in the cytosol. B-galactosidase (EC 3.2.1.23), encoded by EIY93473_1 or EIY93681_1 or EIY94320_1 or EIY97479_1.
- H2O + Lactose => D-Galactose + D-Glucose in the periplasm. B-galactosidase (EC 3.2.1.23), encoded by EIY88922_1 or EIY93681_1.
- D-Mannonate => 2-Dehydro-3-deoxy-D-gluconate + H2O in the cytosol. D-mannonate hydrolyase (EC 4.2.1.8), encoded by EIY93964_1.
- 2-Dehydro-3-deoxy-D-gluconate + ATP => 2-Dehydro-3-deoxy-D-gluconate 6-phosphate + ADP + H+ in the cytosol. 2-dehydro-3-deoxygluconokinase (EC 2.7.1.45), encoded by EIY88919_1 or EIY89911_1.
- 2-Oxobutanoate + Coenzyme A => Formate + Propanoyl-CoA in the cytosol. 2-Oxobutanoate formate lyase (EC 2.3.1.54), encoded by EIY95205_1 and EIY95206_1.
- 2-Oxobutanoate + Coenzyme A + Ferredoxin (oxidized form 4:2) <=> CO2 + H+ + Propanoyl-CoA + Ferredoxin (reduced form 4:2) in the cytosol. Pyruvate synthase, encoded by EIY96896_1 and EIY96897_1 and EIY96899_1 and EIY96900_1.
- 4-Methyl-2-oxopentanoate + Coenzyme A + Ferredoxin (oxidized form 4:2) <=> CO2 + H+ + Isovaleryl-CoA + Ferredoxin (reduced form 4:2) in the cytosol. 4-methyl-2-oxopentaoate dehydrogenase (ferredoxin), encoded by EIY96896_1 and EIY96897_1 and EIY96899_1 and EIY96900_1.
- 3-Methyl-2-oxobutanoate + Coenzyme A + Ferredoxin (oxidized form 4:2) <=> CO2 + H+ + Isobutyryl-CoA + Ferredoxin (reduced form 4:2) in the cytosol. 3-methyl-2-oxobutanoate dehydrogenase (ferredoxin), encoded by EIY96896_1 and EIY96897_1 and EIY96899_1 and EIY96900_1.
- (S)-3-Methyl-2-oxopentanoate + Coenzyme A + Ferredoxin (oxidized form 4:2) <=> CO2 + H+ + 2-Methylbutanoyl-CoA + Ferredoxin (reduced form 4:2) in the cytosol. 3-methyl-2-oxopentanoate dehydrogenase (ferredoxin), encoded by EIY96896_1 and EIY96897_1 and EIY96899_1 and EIY96900_1.
- Propanoyl-CoA + Succinate => Propionate (n-C3:0) + Succinyl-CoA in the cytosol. Propanoyl-CoA: succinate CoA-transferase (EC 2.8.3.1), encoded by EIY92787_1.
- ADP + Propanoyl phosphate <=> ATP + Propionate (n-C3:0) in the cytosol. Propionate kinase (EC 2.7.2.15), encoded by EIY93599_1.
- Succinyl-CoA => (S)-Methylmalonyl-CoA in the cytosol. Methylmalonyl-CoA mutase, encoded by EIY91405_1.
- H+ + (S)-Methylmalonyl-CoA => CO2 + Propanoyl-CoA in the cytosol. Methylmalonyl-CoA decarboxylase (EC 4.1.1.9), no gene assigned.
- Phosphate + Propanoyl-CoA => Coenzyme A + Propanoyl phosphate in the cytosol. Phosphate acetyltransferase (EC 2.3.1.8), encoded by EIY93600_1.
- (R)-Methylmalonyl-CoA <=> (S)-Methylmalonyl-CoA in the cytosol. Methylmalonyl-CoA epimerase (EC 5.1.99.1), encoded by EIY92035_1.
- Succinyl-CoA => (R)-Methylmalonyl-CoA in the cytosol. Methylmalonyl-CoA mutase (EC 5.4.99.2), encoded by EIY91405_1 or (EIY91404_1 and EIY91405_1).
- ATP + Coenzyme A + Phenylacetic acid => AMP + Phenylacetyl-CoA + Diphosphate in the cytosol. Phenylacetate-CoA ligase (EC 6.2.1.30), encoded by EIY89830_1.
- 2-Phosphoglycolate + H2O => Glycolate + Phosphate in the cytosol. Phosphoglycolate phosphatase (EC 3.1.3.18), encoded by EIY94810_1 or EIY95560_1.
- D-Mannose 1-phosphate <=> D-Mannose 6-phosphate in the cytosol. Phosphomannomutase (EC 5.4.2.8), encoded by EIY91315_1 or EIY97045_1 or EIY97087_1.
- H2O + D-Mannose 6-phosphate => D-Mannose + Phosphate in the cytosol. Mannose 6-phosphate phosphatase, encoded by EIY93944_1 or EIY95229_1.
- ATP + D-Mannose => ADP + H+ + D-Mannose 6-phosphate in the cytosol. Hexokinase (D-mannose:ATP) (EC 2.7.1.7), encoded by EIY90549_1.
- 2-Deoxy-D-ribose 1-phosphate <=> 2-Deoxy-D-ribose 5-phosphate in the cytosol. Phosphopentomutase 2 (deoxyribose) (EC 5.4.2.7), no gene assigned.
- 2-Deoxy-D-ribose 5-phosphate => Acetaldehyde + Glyceraldehyde 3-phosphate in the cytosol. Deoxyribose-phosphate aldolase (EC 4.1.2.4), encoded by EIY93214_1.
- H2O + Alpha-D-Ribose 5-phosphate => Phosphate + D-Ribose in the cytosol. Ribose 5-phosphate phosphatase, encoded by EIY93944_1 or EIY95229_1.
- H2O + Sucrose => D-Fructose + D-Glucose in the cytosol. Sucrose hydrolyzing enzyme (EC 3.2.1.48), encoded by EIY90516_1.
- UDPglucose <=> UDPgalactose in the cytosol. UDPglucose 4-epimerase (EC 5.1.3.2), encoded by EIY89803_1 or EIY92820_1 or EIY95470_1 or EIY96843_1 or EIY96998_1.
- D-Xylose <=> D-Xylulose in the cytosol. Xylose isomerase (EC 5.3.1.5), encoded by EIY90395_1.
- ATP + D-Xylulose => ADP + H+ + D-Xylulose 5-phosphate in the cytosol. Xylulokinase (EC 2.7.1.17), encoded by EIY90394_1.

Genes: EIY92867_1, EIY93969_1, EIY92112_1, EIY93653_1, EIY96837_1, EIY92206_1, EIY92424_1, EIY95320_1, EIY93598_1, EIY91361_1, EIY92807_1, EIY93900_1, EIY90276_1, EIY92311_1, EIY93939_1, EIY88919_1, EIY89911_1, EIY93214_1, EIY94374_1, EIY93944_1, EIY95229_1, EIY93898_1, EIY90516_1, EIY91395_1, EIY90301_1, EIY92205_1, EIY95585_1, EIY96892_1, EIY93545_1, EIY93546_1, EIY90425_1, EIY90549_1, EIY91989_1, EIY93970_1, EIY97064_1, EIY98099_1, EIY98335_1, EIY96903_1, EIY93473_1, EIY93681_1, EIY94320_1, EIY97479_1, EIY88922_1, EIY89862_1, EIY93899_1, EIY89784_1, EIY92354_1, EIY96889_1, EIY97087_1, EIY92028_1, EIY92035_1, EIY91405_1, EIY91404_1, EIY93964_1, EIY95205_1, EIY95206_1, EIY89830_1, EIY91519_1, EIY93931_1, EIY94810_1, EIY95560_1, EIY91392_1, EIY93874_1, EIY91315_1, EIY97045_1, EIY96896_1, EIY96897_1, EIY96899_1, EIY96900_1, EIY93599_1, EIY92787_1, EIY93600_1, EIY89803_1, EIY92820_1, EIY95470_1, EIY96843_1, EIY96998_1, EIY90395_1, EIY90394_1